Gut microbiome atlas model msp_0080: Fatty Acid Degradation
Organism: Prevotellamassilia timonensis (metagenomic species pangenome msp_0080)
10 reactions.
The model file names no subsystems; reactions are grouped by the subsystem or pathway that their identifiers have in BiGG, VMH, KEGG or MetaCyc, so a group may be only a fragment of its pathway.

reaction | equation | compartment | EC | gene rule | PMID
Acetyl-CoA:acetyl-CoA C-acetyltransferase | CoA + Acetoacetyl-CoA → 2 Acetyl-CoA | cytosol | 2.3.1.16, 2.3.1.9 | - | -
Palmitoyl-CoA:oxygen 2-oxidoreductase | FADH2 + (2E)-Hexadecenoyl-CoA → FAD + Palmitoyl-CoA | cytosol | 1.3.3.6, 1.3.99.3, 1.3.99.13, 1.3.99.- | - | -
(S)-3-Hydroxybutanoyl-CoA hydro-lyase | (S)-3-Hydroxybutyryl-CoA ⇌ H2O + Crotonyl-CoA | cytosol | 4.2.1.17 | - | -
Butanoyl-CoA:oxygen 2-oxidoreductase | Crotonyl-CoA + FADH2 → FAD + Butyryl-CoA | cytosol | 1.3.3.6, 1.3.99.2, 1.3.99.3, 1.3.99.- | - | -
Octanoyl-CoA:oxygen 2-oxidoreductase | FADH2 + (2E)-Octenoyl-CoA → FAD + Octanoyl-CoA | cytosol | 1.3.3.6, 1.3.99.3, 1.3.99.13, 1.3.99.- | - | -
Lauroyl-CoA:(acceptor) 2,3-oxidoreductase | FADH2 + (2E)-Dodecenoyl-CoA → FAD + Lauroyl-CoA | cytosol | 1.3.3.6, 1.3.99.3, 1.3.99.13, 1.3.99.- | - | -
Tetradecanoyl-CoA:(acceptor) 2,3-oxidoreductase | FADH2 + (2E)-Tetradecenoyl-CoA → FAD + Myristoyl-CoA | cytosol | 1.3.3.6, 1.3.99.3, 1.3.99.13, 1.3.99.- | - | -
Hexanoyl-CoA:(acceptor) 2,3-oxidoreductase | FADH2 + (2E)-Hexenoyl-CoA → FAD + Hexanoyl-CoA | cytosol | 1.3.3.6, 1.3.99.2, 1.3.99.3, 1.3.99.13, 1.3.99.- | - | -
Decanoyl-CoA:(acceptor) 2,3-oxidoreductase | FADH2 + (2E)-Decenoyl-CoA → FAD + Decanoyl-CoA | cytosol | 1.3.3.6, 1.3.99.3, 1.3.99.13, 1.3.99.- | - | -
primary_alcohol:NAD+ oxidoreductase | NADH + H+ + RCHO → NAD + 1-Alcohol | cytosol | 1.1.1.1, 1.1.1.71 | - | -